Alternate Carbon source in an organism or community that the file does not name
Subsystem of SRR9220595.asm1 (Gibbons-Lab/2021_microbiome_course_data), a genome-scale metabolic model of an organism or community that the file does not name. It holds 3 reactions and 4 genes.
The model file names no subsystems; reactions are grouped by the subsystem or pathway that their identifiers have in BiGG, VMH, KEGG or MetaCyc, so a group may be only a fragment of its pathway.

1. D Galactosamine transport via PEPPyr  periplasm
   D Galactosamine C6H13NO5 [periplasm] + Phosphoenolpyruvate [cytosol] → D Galactosamine 6 phosphate C6H14NO8P [cytosol] + Pyruvate [cytosol]
   Genes: k141_139_166 and k141_342_1 and k141_342_2

2. N Acetyl D Galactosamine 6 phosphate isomerase, EC 5.3.1.-
   D Galactosamine 6 phosphate C6H14NO8P + H2O → Ammonium + D-Tagatose 6-phosphate  (cytosol)
   Genes: k141_342_3

3. Raffinose hydrolase, EC 3.2.1.26
   H2O + Raffinose → D-Fructose + Melibiose  (periplasm)